O-glycan degradation in Bacteroides thetaiotaomicron
Subsystem of Bacteroides thetaiotaomicron VPI-5482 (cgj-tang/MAMBO_MCMC_run), a genome-scale metabolic model of Bacteroides thetaiotaomicron. It holds 15 reactions.
The model file names no subsystems; reactions are grouped by the subsystem or pathway that their identifiers have in BiGG, VMH, KEGG or MetaCyc, so a group may be only a fragment of its pathway.

1. Beta-galactosidase, mucin-type O-glycans, extracellular, EC 3.2.1.23
   F1alpha + H2O => Core 6 + D-Galactose  (extracellular)

2. N-acetylglucosaminidase, mucin-type O-glycans, extracellular, EC 3.2.1.49
   Core 6 + H2O => Tn antigen + N-acetyl-D-glucosamine  (extracellular)

3. N-acetylgalactosaminidase, mucin-type O-glycans, extracellular, EC 3.2.1.49
   Tn antigen + H2O => protein-linked serine or threonine residue (O-glycosylation site) + N-acetyl-D-galactosamine  (extracellular)

4. Beta-galactosidase, mucin-type O-glycans, extracellular, EC 3.2.1.23
   Core 8 + H2O => Tn antigen + D-Galactose  (extracellular)

5. N-acetylgalactosaminidase, mucin-type O-glycans, extracellular, EC 3.2.1.49
   Core 5 + H2O => Tn antigen + N-acetyl-D-galactosamine  (extracellular)

6. N-acetylgalactosaminidase, mucin-type O-glycans, extracellular, EC 3.2.1.49
   Core 7 + H2O => Tn antigen + N-acetyl-D-galactosamine  (extracellular)

7. N-acetylglucosaminidase, mucin-type O-glycans, extracellular, EC 3.2.1.49
   GlcNAc-alpha-1,4-Core 2 + H2O => N-acetyl-D-glucosamine + Core 2  (extracellular)

8. N-acetylglucosaminidase, mucin-type O-glycans, extracellular, EC 3.2.1.49
   Core 2 + H2O => T antigen (core 1) + N-acetyl-D-glucosamine  (extracellular)

9. Beta-galactosidase, mucin-type O-glycans, extracellular, EC 3.2.1.23
   T antigen (core 1) + H2O => Tn antigen + D-Galactose  (extracellular)

10. N-acetylglucosaminidase, mucin-type O-glycans, extracellular, EC 3.2.1.49
   GlcNAc-alpha-1,4-Core 1 + H2O => T antigen (core 1) + N-acetyl-D-glucosamine  (extracellular)

11. N-acetylglucosaminidase, mucin-type O-glycans, extracellular, EC 3.2.1.49
   Core 4 + H2O => N-acetyl-D-glucosamine + Core 3  (extracellular)

12. N-acetylglucosaminidase, mucin-type O-glycans, extracellular, EC 3.2.1.49
   Core 3 + H2O => Tn antigen + N-acetyl-D-glucosamine  (extracellular)

13. Sialidase, mucin-type O-glycans, extracellular, EC 3.2.1.18
   H2O + sialyl-Tn antigen => Tn antigen + N-acetylneuraminate  (extracellular)

14. Sialidase, mucin-type O-glycans, extracellular, EC 3.2.1.18
   disialyl-T antigen + H2O => N-acetylneuraminate + sialyl-T antigen  (extracellular)

15. Sialidase, mucin-type O-glycans, extracellular, EC 3.2.1.18
   H2O + sialyl-T antigen => T antigen (core 1) + N-acetylneuraminate  (extracellular)